Cardiolipin Biosynthesis CL(16:1(9Z)/18:0/16:1(9Z)/20:3(11Z,14Z,17Z)) (SMP0284196)

Organism: Mus musculus
Category: Metabolite Pathway / Metabolic

Summary:
Cardiolipin (CL) is an important component of the inner mitochondrial membrane where it constitutes about 20% of the total lipid composition. It is essential for the optimal function of numerous enzymes that are involved in mitochondrial energy metabolism (Wikipedia). Cardiolipin biosynthesis occurs mainly in the mitochondria, but there also exists an alternative synthesis route for CDP-diacylglycerol that takes place in the endoplasmic reticulum. This second route may supplement this pathway. All membrane-localized enzymes are coloured dark green in the image. First, dihydroxyacetone phosphate (or glycerone phosphate) from glycolysis is used by the cytosolic enzyme glycerol-3-phosphate dehydrogenase [NAD(+)] to synthesize sn-glycerol 3-phosphate. Second, the mitochondrial outer membrane enzyme glycerol-3-phosphate acyltransferase esterifies an acyl-group to the sn-1 position of sn-glycerol 3-phosphate to form 1-acyl-sn-glycerol 3-phosphate (lysophosphatidic acid or LPA). Third, the enzyme 1-acyl-sn-glycerol-3-phosphate acyltransferase converts LPA into phosphatidic acid (PA or 1,2-diacyl-sn-glycerol 3-phosphate) by esterifying an acyl-group to the sn-2 position of the glycerol backbone. PA is then transferred to the inner mitochondrial membrane to continue cardiolipin synthesis. Fourth, magnesium-dependent phosphatidate cytidylyltransferase catalyzes the conversion of PA into CDP-diacylglycerol. Fifth, CDP-diacylglycerol--glycerol-3-phosphate 3-phosphatidyltransferase synthesizes phosphatidylglycerophosphate (PGP). Sixth, phosphatidylglycerophosphatase and protein-tyrosine phosphatase dephosphorylates PGP to form phosphatidylglycerol (PG). Last, cardiolipin synthase catalyzes the synthesis of cardiolipin by transferring a phosphatidyl group from a second CDP-diacylglycerol to PG. It requires a divalent metal cation cofactor.

Reactions among these elements:
1. Dihydroxyacetone phosphate + NADH => Glycerol 3-phosphate + NAD; catalyst: Glycerol-3-phosphate dehydrogenase [NAD(+)], cytoplasmic (Gpd1)
2. LysoPA(16:1(9Z)/0:0) + Stearoyl-CoA => PA(16:1(9Z)/18:0) + Coenzyme A; catalyst: 1-Acyl-sn-glycerol-3-phosphate acyltransferase epsilon (Agpat5)
3. Cytidine triphosphate + PA(16:1(9Z)/18:0) => Pyrophosphate + CDP-DG(16:1(9Z)/18:0); catalyst: Phosphatidate cytidylyltransferase 2 (Cds2)
4. CDP-DG(16:1(9Z)/18:0) + Glycerol 3-phosphate => PGP(16:1(9Z)/18:0) + Cytidine monophosphate; catalyst: CDP-diacylglycerol--glycerol-3-phosphate 3-phosphatidyltransferase, mitochondrial (Pgs1)

Proteins:
Glycerol-3-phosphate dehydrogenase [NAD(+)], cytoplasmic (Gpd1, P13707); Glycerol-3-phosphate dehydrogenase [NAD(+)], cytoplasmic (Gpd1, Q5DTS5); 1-Acyl-sn-glycerol-3-phosphate acyltransferase epsilon (Agpat5, Q9D1E8); 1-acyl-sn-glycerol-3-phosphate acyltransferase epsilon (Agpat5, Q8CGN6); Phosphatidate cytidylyltransferase 2 (Cds2, Q99L43); Phosphatidate cytidylyltransferase 2 (Cds2, Q6NSU1); CDP-diacylglycerol--glycerol-3-phosphate 3-phosphatidyltransferase, mitochondrial (Pgs1, Q8BHF7); CDP-diacylglycerol--glycerol-3-phosphate 3-phosphatidyltransferase, mitochondrial (Pgs1, Q8R4R7); Phosphatidylglycerophosphatase and protein-tyrosine phosphatase 1 (Ptpmt1, Q66GT5); Phosphatidylglycerophosphatase and protein-tyrosine phosphatase 1 (Ptpmt1, Q9D622); Glycerol-3-phosphate acyltransferase; Cardiolipin synthase

Genes in the diagram:
Gpam, Crls1

Metabolites:
CDP-DG(16:1(9Z)/18:0); Coenzyme A; Cytidine monophosphate; Cytidine triphosphate; Dihydroxyacetone phosphate; Glycerol 3-phosphate; Hydrogen Ion; LysoPA(16:1(9Z)/0:0); NAD; NADH; PA(16:1(9Z)/18:0); PG(16:0/16:0); PGP(16:1(9Z)/18:0); Phosphate; Pyrophosphate; Stearoyl-CoA; Water

References:
PMID 3027100, PMID 3755721, PMID 3015943, PMID 1721057, PMID 16682971, PMID 16141072